Cardiolipin Biosynthesis CL(12:0/a-15:0/i-16:0/i-21:0) (SMP0266699)

Organism: Mus musculus
Category: Metabolite Pathway / Metabolic

Summary
Cardiolipin (CL) is an important component of the inner mitochondrial membrane where it constitutes about 20% of the total lipid composition. It is essential for the optimal function of numerous enzymes that are involved in mitochondrial energy metabolism (Wikipedia). Cardiolipin biosynthesis occurs mainly in the mitochondria, but there also exists an alternative synthesis route for CDP-diacylglycerol that takes place in the endoplasmic reticulum. This second route may supplement this pathway. All membrane-localized enzymes are coloured dark green in the image. First, dihydroxyacetone phosphate (or glycerone phosphate) from glycolysis is used by the cytosolic enzyme glycerol-3-phosphate dehydrogenase [NAD(+)] to synthesize sn-glycerol 3-phosphate. Second, the mitochondrial outer membrane enzyme glycerol-3-phosphate acyltransferase esterifies an acyl-group to the sn-1 position of sn-glycerol 3-phosphate to form 1-acyl-sn-glycerol 3-phosphate (lysophosphatidic acid or LPA). Third, the enzyme 1-acyl-sn-glycerol-3-phosphate acyltransferase converts LPA into phosphatidic acid (PA or 1,2-diacyl-sn-glycerol 3-phosphate) by esterifying an acyl-group to the sn-2 position of the glycerol backbone. PA is then transferred to the inner mitochondrial membrane to continue cardiolipin synthesis. Fourth, magnesium-dependent phosphatidate cytidylyltransferase catalyzes the conversion of PA into CDP-diacylglycerol. Fifth, CDP-diacylglycerol--glycerol-3-phosphate 3-phosphatidyltransferase synthesizes phosphatidylglycerophosphate (PGP). Sixth, phosphatidylglycerophosphatase and protein-tyrosine phosphatase dephosphorylates PGP to form phosphatidylglycerol (PG). Last, cardiolipin synthase catalyzes the synthesis of cardiolipin by transferring a phosphatidyl group from a second CDP-diacylglycerol to PG. It requires a divalent metal cation cofactor.

References
PMID 3027100, PMID 3755721, PMID 3015943, PMID 1721057, PMID 16682971, PMID 16141072